Lipid Metabolism in an organism or community that the file does not name
Subsystem of SRR9220455.asm1 (Gibbons-Lab/2021_microbiome_course_data), a genome-scale metabolic model of an organism or community that the file does not name. It holds 8 reactions and 7 genes.
The model file names no subsystems; reactions are grouped by the subsystem or pathway that their identifiers have in BiGG, VMH, KEGG or MetaCyc, so a group may be only a fragment of its pathway.

reaction | equation | compartment | EC | gene rule | PMID
ALKP_1: Alkaline phosphatase | Dihydroxyacetone phosphate + H2O => Dihydroxyacetone + Phosphate | cytosol | - | k141_122_166 | -
GLYCK_1: Glycerate kinase | ATP + (R)-Glycerate => 3-Phospho-D-glycerate + ADP + H+ | cytosol | - | k141_122_33 or k141_65_8 | -
GPDDA1_1: Glycerophosphodiester phosphodiesterase (Glycerophosphocholine) | Sn-Glycero-3-phosphocholine + H2O => Choline + Glycerol 3-phosphate + H+ | extracellular space | - | k141_17_10 or k141_34_87 | -
GPDDA2_1: Glycerophosphodiester phosphodiesterase (Glycerophosphoethanolamine) | Glycerophosphoglycerol + H2O => Glycerol 3-phosphate + Glycerol + H+ | extracellular space | - | k141_17_10 or k141_34_87 | -
GPDDA3_1: Glycerophosphodiester phosphodiesterase (Glycerophosphoserine) | Glycerophosphoserine + H2O => Glycerol 3-phosphate + H+ + L-Serine | extracellular space | - | k141_17_10 or k141_34_87 | -
GPDDA4_1: Glycerophosphodiester phosphodiesterase (Glycerophosphoglycerol) | Glycerophosphoglycerol [extracellular space] + H2O [cytosol] => Glycerol 3-phosphate [cytosol] + Glycerol [cytosol] + H+ [cytosol] | several | - | k141_17_10 or k141_34_87 | -
GLYK1: Glycerol kinase (reversible) | ATP + Glycerol => ADP + Glycerol 3-phosphate + H+ | cytosol | - | k141_36_57 | -
NADDPp_1: NAD diphosphatase, peroxisomal | H2O + Nicotinamide adenine dinucleotide <=> AMP + NMN + 2 H+ | cytosol | - | k141_102_137 | -

Genes: k141_122_166, k141_122_33, k141_65_8, k141_36_57, k141_17_10, k141_34_87, k141_102_137